One subsystem of 32019.101 (emmamglass/PATHGENN), a genome-scale metabolic model of Campylobacter fetus subsp. fetus: 7 reactions and 9 genes.
The model file names no subsystems; reactions are grouped by the subsystem or pathway that their identifiers have in BiGG, VMH, KEGG or MetaCyc, so a group may be only a fragment of its pathway.
The model names genes by KEGG entries, such as crx:CRECT_1183. These are probably homologs, not this organism's own genes.

1. 2-hydroxy-6-ketononotrienedioate hydrolase, EC 3.7.1.-, 3.7.1.14
   2-Hydroxy-6-ketononatrienedioate + H2O → Oxopent-4-enoate + H+ + Fumarate  (cytosol)
   Genes: crx:CRECT_1183

2. 2-Hydroxy-6-Oxonona-2,4-Diene-1,9-Dioate Succinylhydrolase, EC 3.7.1.-, 3.7.1.14
   2-Hydroxy-6-oxonona-2,4-diene-1,9-dioate + H2O → Succinate + H+ + Oxopent-4-enoate  (cytosol)
   Genes: crx:CRECT_1183

3. 2-phenylacetamide amidohydrolase, EC 3.5.1.4
   2-Phenylacetamide + H2O + H+ ⇌ NH3 + PACT  (cytosol)
   Genes: lagg:B0E33_10030

4. Phenylacetate-Coa Ligase, EC 6.2.1.30
   CoA + PACT + ATP → Phenylacetyl-CoA + PPi + AMP + 2 H+  (cytosol)
   Genes: dov:DSCO28_35770 or dwd:DSCW_47150 or dba:Dbac_1405

5. Caffeoyl-CoA O-methyltransferase, EC 2.1.1.104
   Caffeoyl-CoA + S-Adenosyl-L-methionine ⇌ Feruloyl-CoA + S-Adenosyl-homocysteine + H+  (cytosol)
   Genes: fat:DVK85_08255

6. Phenylalanine Transaminase, EC 2.6.1.1, 2.6.1.5, 2.6.1.57
   L-Glutamate + Phenylpyruvate ⇌ 2-Oxoglutarate + L-Phenylalanine  (cytosol)
   Genes: cff:CFF8240_0268 or cff:CFF8240_0897

7. D-Phenylalanine:2-oxoglutarate aminotransferase, EC 2.6.1.21
   D-Phenylalanine + 2-Oxoglutarate ⇌ Phenylpyruvate + D-Glutamate  (cytosol)
   Genes: cff:CFF8240_0563

Genes: dov:DSCO28_35770, dwd:DSCW_47150, dba:Dbac_1405, crx:CRECT_1183, cff:CFF8240_0268, cff:CFF8240_0897, lagg:B0E33_10030, cff:CFF8240_0563, fat:DVK85_08255

Subsystem: Phenylalanine metabolism